Methane metabolism - Lactiplantibacillus plantarum subsp. plantarum P-8
KEGG pathway lpr00680
Organism: Lactiplantibacillus plantarum subsp. plantarum P-8 (Prokaryotes > Bacteria > Bacilli > Lactiplantibacillus)
Genes are placed on KEGG's reference pathway by orthology. The organism may not use every step.
Class: Metabolism > Energy metabolism

[Serine biosynthesis, glycerate-3P => serine (module M00020, partly present)]
1) 3-Phospho-D-glycerate => 3-Phosphonooxypyruvate. 3-Phospho-D-glycerate + NAD+ <=> 3-Phosphonooxypyruvate + NADH + H+ (R01513, EC 1.1.1.95). Catalysed by D-3-phosphoglycerate dehydrogenase / 2-oxoglutarate reductase: LBP_cg0176.
2) 3-Phosphonooxypyruvate => O-Phospho-L-serine. O-Phospho-L-serine + 2-Oxoglutarate <=> 3-Phosphonooxypyruvate + L-Glutamate (R04173, EC 2.6.1.52). Catalysed by phosphoserine aminotransferase: LBP_cg0177.
3) O-Phospho-L-serine => L-Serine. Reaction R00582. No gene is listed for this step.

[Formaldehyde assimilation, ribulose monophosphate pathway (module M00345, partly present)]
1) D-Ribulose 5-phosphate + Formaldehyde => D-arabino-Hex-3-ulose 6-phosphate. Reaction R05338. No gene is listed for this step.
2) D-arabino-Hex-3-ulose 6-phosphate => D-Fructose 6-phosphate. Reaction R05339. No gene is listed for this step.
3) D-Fructose 6-phosphate => D-Fructose 1,6-bisphosphate. ATP + D-Fructose 6-phosphate <=> ADP + D-Fructose 1,6-bisphosphate (R00756, EC 2.7.1.11). Catalysed by 6-phosphofructokinase 1: LBP_cg1477.
4) D-Fructose 1,6-bisphosphate <=> D-Glyceraldehyde 3-phosphate. D-Fructose 1,6-bisphosphate <=> Glycerone phosphate + D-Glyceraldehyde 3-phosphate (R01068, EC 4.1.2.13). Catalysed by fructose-bisphosphate aldolase, class II: LBP_cg0289.

[Further reactions]
* Glycine => L-Serine. 5,10-Methylenetetrahydrofolate + Glycine + H2O <=> Tetrahydrofolate + L-Serine (R00945, EC 2.1.2.1). Catalysed by glycine hydroxymethyltransferase: LBP_cg1951.
* 2-Phospho-D-glycerate <=> Phosphoenolpyruvate. 2-Phospho-D-glycerate <=> Phosphoenolpyruvate + H2O (R00658, EC 4.2.1.11). Catalysed by enolase 1/2/3: LBP_cg0593, LBP_cg1497.
* Acetate <=> Acetyl phosphate. ATP + Acetate <=> ADP + Acetyl phosphate (R00315, EC 2.7.2.1). Catalysed by acetate kinase: LBP_cg0183, LBP_cg0269, LBP_cg1835.
* Acetyl phosphate <=> Acetyl-CoA. Acetyl-CoA + Orthophosphate <=> CoA + Acetyl phosphate (R00230, EC 2.3.1.8). Catalysed by phosphate acetyltransferase: LBP_cg0606.
* L-Serine => 5,10-Methylenetetrahydromethanopterin. L-Serine + 5,6,7,8-Tetrahydromethanopterin <=> 5,10-Methylenetetrahydromethanopterin + Glycine + H2O (R09099, EC 2.1.2.1). Catalysed by glycine hydroxymethyltransferase: LBP_cg1951.
* 2-Phospho-D-glycerate <=> 3-Phospho-D-glycerate (R01518, EC 5.4.2.11). Catalysed by 2,3-bisphosphoglycerate-dependent phosphoglycerate mutase: LBP_cg0480, LBP_cg2574.
* Pyruvate => Phosphoenolpyruvate. ATP + Pyruvate + H2O <=> AMP + Phosphoenolpyruvate + Orthophosphate (R00199, EC 2.7.9.2). Catalysed by pyruvate, water dikinase: LBP_cg1489.
